One subsystem of AGORA2 Staphylococcus aureus M1257, a genome-scale metabolic model of Staphylococcus aureus M1257, version 2.01: 10 reactions and 4 genes.

reaction | equation | compartment | EC | gene rule | PMID
DCMP Deaminase | dCMP + H2O + H+ ⇌ dUMP + Ammonium | cytosol | 3.5.4.12 | U7I_RS11385 | -
5-Nucleotidase (dUMP) | dUMP + H2O → Deoxyuridine + phosphate | cytosol | 3.1.3.5, 3.1.3.89 | U7I_RS17125 | -
5-Nucleotidase (UMP) | H2O + UMP → phosphate + Uridine | cytosol | 3.1.3.5 | U7I_RS17125 | -
Pyrimidine-Nucleoside Phosphorylase (Uracil) | phosphate + Uridine ⇌ alpha-D-Ribose 1-phosphate + uracil | cytosol | 2.4.2.2, 2.4.2.3 | U7I_RS14185 | -
pyrimidine nucleoside phosphorylase cytosine | cytosine + alpha-D-Ribose 1-phosphate ⇌ Cytidine + phosphate | cytosol | 2.4.2.2 | U7I_RS14185 | -
Cytidine Deaminase | Cytidine + H2O + H+ → Ammonium + Uridine | cytosol | 3.5.4.5 | U7I_RS11285 | -
5-Nucleotidase (dCMP) | dCMP + H2O → Deoxycytidine + phosphate | cytosol | 3.1.3.5, 3.1.3.89 | U7I_RS17125 | -
Deoxycytidine Deaminase | Deoxycytidine + H2O + H+ → Deoxyuridine + Ammonium | cytosol | 3.5.4.5 | U7I_RS11285 | -
5-Nucleotidase (CMP) | CMP + H2O → Cytidine + phosphate | cytosol | 3.1.3.5, 3.1.3.91 | U7I_RS17125 | -
5-Nucleotidase (dTMP) | dTMP + H2O → phosphate + Thymidine | cytosol | 3.1.3.35, 3.1.3.5, 3.1.3.89 | U7I_RS17125 | -

Subsystem: Pyrimidine catabolism